One subsystem of KBase model GCF_000010185.1, a genome-scale metabolic model of Finegoldia magna ATCC 29328: 14 reactions and 6 genes.
The model file names no subsystems; reactions are grouped by the subsystem or pathway that their identifiers have in BiGG, VMH, KEGG or MetaCyc, so a group may be only a fragment of its pathway.

- ATP + Shikimate <=> ADP + H+ + 3-phosphoshikimate in the cytosol. ATP:shikimate 3-phosphotransferase (EC 2.7.1.71), encoded by FMG_RS06515.
- Phosphoenolpyruvate + 3-phosphoshikimate <=> Phosphate + 5-O--1-Carboxyvinyl-3-phosphoshikimate in the cytosol. Phosphoenolpyruvate:3-phosphoshikimate 5-O-(1-carboxyvinyl)-transferase (EC 2.5.1.19), encoded by FMG_RS06530.
- 5-O--1-Carboxyvinyl-3-phosphoshikimate => Phosphate + Chorismate in the cytosol. 5-O-(1-Carboxyvinyl)-3-phosphoshikimate phosphate-lyase (chorismate-forming) (EC 4.2.3.5), encoded by FMG_RS06525.
- NH3 + Chorismate => H2O + Pyruvate + H+ + Anthranilate in the cytosol. chorismate pyruvate-lyase (amino-accepting; anthranilate-forming) (EC 4.1.3.27), no gene assigned.
- Anthranilate + PRPP => PPi + H+ + N-5-phosphoribosyl-anthranilate in the cytosol. N-(5-Phospho-D-ribosyl)anthranilate:pyrophosphate phosphoribosyl-transferase (EC 2.4.2.18), no gene assigned.
- N-5-phosphoribosyl-anthranilate => 1-(2-carboxyphenylamino)-1-deoxyribulose 5-phosphate in the cytosol. N-(5-Phospho-beta-D-ribosyl)anthranilate ketol-isomerase (EC 5.3.1.24), no gene assigned.
- H+ + 1-(2-carboxyphenylamino)-1-deoxyribulose 5-phosphate => H2O + CO2 + Indoleglycerol phosphate in the cytosol. 1-(2-Carboxyphenylamino)-1-deoxy-D-ribulose-5-phosphate carboxy-lyase(cyclizing) (EC 4.1.1.48), no gene assigned.
- Chorismate => Prephenate in the cytosol. Chorismate pyruvatemutase (EC 5.4.99.5), no gene assigned.
- NADP + Prephenate => NADPH + CO2 + p-hydroxyphenylpyruvate in the cytosol. Prephenate:NADP+ oxidoreductase(decarboxylating) (EC 1.3.1.13), no gene assigned.
- H+ + Prephenate => H2O + CO2 + Phenylpyruvate in the cytosol. prephenate hydro-lyase (decarboxylating; phenylpyruvate-forming) (EC 4.2.1.51, 4.2.1.91), no gene assigned.
- NADP + Shikimate <=> NADPH + H+ + 3-Dehydroshikimate in the cytosol. Shikimate:NADP+ 3-oxidoreductase (EC 1.1.1.25, 1.1.1.282), encoded by FMG_RS06515.
- H2O + Phosphoenolpyruvate + D-Erythrose4-phosphate => Phosphate + DAHP in the cytosol. Phosphoenolpyruvate:D-erythrose-4-phosphate C-(1-carboxyvinyl)transferase (phosphate hydrolysing, 2-carboxy-2-oxoethyl-forming) (EC 2.5.1.54, 4.1.2.15), encoded by FMG_RS06540.
- DAHP => Phosphate + 5-Dehydroquinate in the cytosol. 2-Dehydro-3-deoxy-D-arabino-heptonate 7-phosphate phosphate-lyase (cyclyzing) (EC 4.2.3.4), encoded by FMG_RS06535.
- 5-Dehydroquinate => H2O + 3-Dehydroshikimate in the cytosol. 3-Dehydroquinate hydro-lyase (EC 4.2.1.10), encoded by FMG_RS06510.

Subsystem: Phenylalanine, tyrosine and tryptophan biosynthesis